Pathway: Phenylalanine metabolism - Escherichia coli B REL606
KEGG pathway ebr00360
Organism: Escherichia coli B REL606 (Prokaryotes > Bacteria > Enterobacteria > Escherichia)
Projected from a reference pathway through KEGG orthologs, so not all of it need apply to this organism.
Class: Metabolism > Amino acid metabolism

Trans-cinnamate degradation, trans-cinnamate => acetyl-CoA (module M00545, complete in this genome)
1. trans-Cinnamate => cis-3-(3-Carboxyethenyl)-3,5-cyclohexadiene-1,2-diol. trans-Cinnamate + Oxygen + NADH + H+ <=> cis-3-(3-Carboxyethenyl)-3,5-cyclohexadiene-1,2-diol + NAD+ (R06783, EC 1.14.12.19). Catalysed by 3-phenylpropionate/trans-cinnamate dioxygenase ferredoxin reductase component: hcaD (ECB_02434); 3-phenylpropionate/trans-cinnamate dioxygenase subunit alpha: hcaE (ECB_02430); 3-phenylpropionate/trans-cinnamate dioxygenase subunit beta: hcaF (ECB_02431); 3-phenylpropionate/trans-cinnamate dioxygenase ferredoxin component: hcaC (ECB_02432).
2. cis-3-(3-Carboxyethenyl)-3,5-cyclohexadiene-1,2-diol => trans-2,3-Dihydroxycinnamate. cis-3-(3-Carboxyethenyl)-3,5-cyclohexadiene-1,2-diol + NAD+ <=> trans-2,3-Dihydroxycinnamate + NADH + H+ (R06785, EC 1.3.1.87). Catalysed by 2,3-dihydroxy-2,3-dihydrophenylpropionate dehydrogenase: hcaB (ECB_02433).
3. From the substrate of step 1: trans-Cinnamate => trans-3-Hydroxycinnamate. Reaction R06781. No gene is listed for this step.
4. trans-3-Hydroxycinnamate => trans-2,3-Dihydroxycinnamate. trans-3-Hydroxycinnamate + Oxygen + NADH + H+ <=> trans-2,3-Dihydroxycinnamate + H2O + NAD+ (R06787, EC 1.14.13.127). Catalysed by 3-(3-hydroxy-phenyl)propionate hydroxylase: mhpA (ECB_00301).
5. trans-2,3-Dihydroxycinnamate => 2-Hydroxy-6-ketononatrienedioate. trans-2,3-Dihydroxycinnamate + Oxygen <=> 2-Hydroxy-6-ketononatrienedioate (R06788, EC 1.13.11.16). Catalysed by 2,3-dihydroxyphenylpropionate 1,2-dioxygenase: mhpB (ECB_00302).
6. 2-Hydroxy-6-ketononatrienedioate => 2-Hydroxy-2,4-pentadienoate. 2-Hydroxy-6-ketononatrienedioate + H2O <=> 2-Hydroxy-2,4-pentadienoate + Fumarate (R06789, EC 3.7.1.14). Catalysed by 2-hydroxy-6-oxonona-2,4-dienedioate hydrolase: mhpC (ECB_00303).
7. 2-Hydroxy-2,4-pentadienoate => 4-Hydroxy-2-oxopentanoate. 2-Hydroxy-2,4-pentadienoate + H2O <=> 4-Hydroxy-2-oxopentanoate (R02601, EC 4.2.1.80). Catalysed by 2-keto-4-pentenoate hydratase: mhpD (ECB_00304).
8. 4-Hydroxy-2-oxopentanoate => Acetaldehyde. Acetaldehyde + Pyruvate <=> 4-Hydroxy-2-oxopentanoate (R00750, EC 4.1.3.39). Catalysed by 4-hydroxy 2-oxovalerate aldolase: mhpE (ECB_00306).
9. Acetaldehyde <=> Acetyl-CoA. Acetaldehyde + CoA + NAD+ <=> Acetyl-CoA + NADH + H+ (R00228, EC 1.2.1.10). Catalysed by acetaldehyde dehydrogenase: mhpF (ECB_00305).

Further reactions
* 3-(2,3-Dihydroxyphenyl)propanoate => 2-Hydroxy-6-oxonona-2,4-diene-1,9-dioate. 3-(2,3-Dihydroxyphenyl)propanoate + Oxygen <=> 2-Hydroxy-6-oxonona-2,4-diene-1,9-dioate (R04376, EC 1.13.11.16). Catalysed by 2,3-dihydroxyphenylpropionate 1,2-dioxygenase: mhpB.
* 2-Hydroxy-6-oxonona-2,4-diene-1,9-dioate => Succinate + 2-Hydroxy-2,4-pentadienoate. 2-Hydroxy-2,4-pentadienoate + Succinate <=> 2-Hydroxy-6-oxonona-2,4-diene-1,9-dioate + H2O (R02603, EC 3.7.1.14). Catalysed by 2-hydroxy-6-oxonona-2,4-dienedioate hydrolase: mhpC.
* 3-(3-Hydroxyphenyl)propanoic acid => 3-(2,3-Dihydroxyphenyl)propanoate. 3-(3-Hydroxyphenyl)propanoic acid + Oxygen + NADH + H+ <=> 3-(2,3-Dihydroxyphenyl)propanoate + H2O + NAD+ (R06786, EC 1.14.13.127). Catalysed by 3-(3-hydroxy-phenyl)propionate hydroxylase: mhpA.
* Phenylpropanoate => cis-3-(Carboxy-ethyl)-3,5-cyclo-hexadiene-1,2-diol. Phenylpropanoate + Oxygen + NADH + H+ <=> cis-3-(Carboxy-ethyl)-3,5-cyclo-hexadiene-1,2-diol + NAD+ (R06782, EC 1.14.12.19). Catalysed by 3-phenylpropionate/trans-cinnamate dioxygenase ferredoxin reductase component: hcaD; 3-phenylpropionate/trans-cinnamate dioxygenase subunit alpha: hcaE; 3-phenylpropionate/trans-cinnamate dioxygenase subunit beta: hcaF; 3-phenylpropionate/trans-cinnamate dioxygenase ferredoxin component: hcaC.
* cis-3-(Carboxy-ethyl)-3,5-cyclo-hexadiene-1,2-diol => 3-(2,3-Dihydroxyphenyl)propanoate. cis-3-(Carboxy-ethyl)-3,5-cyclo-hexadiene-1,2-diol + NAD+ <=> 3-(2,3-Dihydroxyphenyl)propanoate + NADH + H+ (R06784, EC 1.3.1.87). Catalysed by 2,3-dihydroxy-2,3-dihydrophenylpropionate dehydrogenase: hcaB.
* Phenyllactate <=> Phenylpyruvate. Phenyllactate + NAD+ <=> Phenylpyruvate + NADH + H+ (R01370, EC 1.1.1.237). Catalysed by hydroxycarboxylate dehydrogenase B: ybiC (ECB_00768).
* Phenylpyruvate <=> L-Phenylalanine. L-Phenylalanine + 2-Oxoglutarate <=> Phenylpyruvate + L-Glutamate (R00694, EC 2.6.1.1, 2.6.1.57, 2.6.1.9). Catalysed by aspartate aminotransferase: aspC (ECB_00932); histidinol-phosphate aminotransferase: hisC (ECB_01923); aromatic-amino-acid transaminase: tyrB (ECB_03926).
* D-Phenylalanine => Phenylpyruvate. D-Phenylalanine + H2O + Quinone <=> Phenylpyruvate + Ammonia + Hydroquinone (R01374, EC 1.4.5.1). Catalysed by D-amino-acid dehydrogenase: dadA (ECB_01164).
* Phenylacetaldehyde <=> Phenylacetic acid. Phenylacetaldehyde + NAD+ + H2O <=> Phenylacetic acid + NADH + H+ (R02536, EC 1.2.1.39). Catalysed by phenylacetaldehyde dehydrogenase: feaB (ECB_01357).
* L-Phenylalanine => N-Acetyl-L-phenylalanine. Acetyl-CoA + L-Phenylalanine <=> CoA + N-Acetyl-L-phenylalanine (R00693, EC 2.3.1.53). Catalysed by L-phenylalanine/L-methionine N-acetyltransferase: yhhY (ECB_03292).
* L-Phenylalanine => 2-Phenylacetamide. L-Phenylalanine + Oxygen <=> 2-Phenylacetamide + CO2 (R00698, EC 1.11.1.21). Catalysed by catalase-peroxidase: katG (ECB_03828).
* Phenethylamine <=> Phenylacetaldehyde. Phenethylamine + Oxygen + H2O <=> Phenylacetaldehyde + Ammonia + Hydrogen peroxide (R02613, EC 1.4.3.21). Catalysed by primary-amine oxidase: tynA (ECB_01358).
* Phenyllactate <=> Phenylpyruvate. Phenyllactate + NADP+ <=> Phenylpyruvate + NADPH + H+ (R01371, EC 1.1.1.237). Catalysed by hydroxycarboxylate dehydrogenase B: ybiC.

Modules complete in this genome
* Trans-cinnamate degradation, trans-cinnamate => acetyl-CoA (M00545)
